Cardiolipin Biosynthesis CL(a-13:0/i-13:0/i-18:0/a-15:0) (SMP0045793, PW046699)

Organism: Homo sapiens
Category: Disease

Description:
Cardiolipin (CL) is an important component of the inner mitochondrial membrane where it constitutes about 20% of the total lipid composition. It is essential for the optimal function of numerous enzymes that are involved in mitochondrial energy metabolism. (Wikipedia) Cardiolipin biosynthesis occurs mainly in the mitochondria, but there also exists an alternative synthesis route for CDP-diacylglycerol that takes place in the endoplasmic reticulum. This second route may supplement this pathway. All membrane-localized enzymes are coloured dark green in the image. First, dihydroxyacetone phosphate (or glycerone phosphate) from glycolysis is used by the cytosolic enzyme glycerol-3-phosphate dehydrogenase [NAD(+)] to synthesize sn-glycerol 3-phosphate. Second, the mitochondrial outer membrane enzyme glycerol-3-phosphate acyltransferase esterifies an acyl-group to the sn-1 position of sn-glycerol 3-phosphate to form 1-acyl-sn-glycerol 3-phosphate (lysophosphatidic acid or LPA). Third, the enzyme 1-acyl-sn-glycerol-3-phosphate acyltransferase converts LPA into phosphatidic acid (PA or 1,2-diacyl-sn-glycerol 3-phosphate) by esterifying an acyl-group to the sn-2 position of the glycerol backbone. PA is then transferred to the inner mitochondrial membrane to continue cardiolipin synthesis. Fourth, magnesium-dependent phosphatidate cytidylyltransferase catalyzes the conversion of PA into CDP-diacylglycerol. Fifth, CDP-diacylglycerol--glycerol-3-phosphate 3-phosphatidyltransferase synthesizes phosphatidylglycerophosphate (PGP). Sixth, phosphatidylglycerophosphatase and protein-tyrosine phosphatase dephosphorylates PGP to form phosphatidylglycerol (PG). Last, cardiolipin synthase catalyzes the synthesis of cardiolipin by transferring a phosphatidyl group from a second CDP-diacylglycerol to PG. It requires a divalent metal cation cofactor. Newly synthesized cardiolipins undergo remodeling, a process carried out by the enzyme tafazzin. A mutated tafazzin gene disrupts this post-synthetic remodeling and causes Barth syndrome (BTHS), an X-linked human disease (PMID: 16973164). BTHS patients seem to lack acyl specificity and consequently, many potential cardiolipin species can exist (PMID: 16226238).

Steps:
1. NADH + Dihydroxyacetone phosphate + Hydrogen Ion => NAD + Glycerol 3-phosphate; catalysed by Glycerol-3-phosphate dehydrogenase [NAD(+)], cytoplasmic (GPD1)
2. Anteisotridecanoyl-CoA + Glycerol 3-phosphate => Coenzyme A + LPA(a-13:0/0:0); catalysed by Glycerol-3-phosphate acyltransferase 1, mitochondrial (GPAM)
3. LPA(a-13:0/0:0) + Isotridecanoyl-CoA => Coenzyme A + PA(a-13:0/i-13:0); catalysed by 1-acyl-sn-glycerol-3-phosphate acyltransferase epsilon (AGPAT5)
4. Cytidine triphosphate + PA(a-13:0/i-13:0) => CDP-DG(a-13:0/i-13:0) + Pyrophosphate; catalysed by Phosphatidate cytidylyltransferase 2 (CDS2); EC 2.7.7.41
5. CDP-DG(a-13:0/i-13:0) + Glycerol 3-phosphate => Cytidine monophosphate + PGP(a-13:0/i-13:0); catalysed by CDP-diacylglycerol--glycerol-3-phosphate 3-phosphatidyltransferase, mitochondrial (PGS1); EC 2.7.8.5
6. PGP(a-13:0/i-13:0) + Water => PG(a-13:0/i-13:0) + Phosphate; catalysed by Phosphatidylglycerophosphatase and protein-tyrosine phosphatase 1 (PTPMT1)
7. CDP-DG(i-18:0/a-15:0) + PG(a-13:0/i-13:0) => Cytidine monophosphate + CL(a-13:0/i-13:0/i-18:0/a-15:0); catalysed by Cardiolipin synthase (CRLS1)

Linked pathways:
Glycolysis via Dihydroxyacetone phosphate

Proteins:
Phosphatidate cytidylyltransferase 2 (CDS2, O95674); Cardiolipin synthase (CRLS1, Q9UJA2); CDP-diacylglycerol--glycerol-3-phosphate 3-phosphatidyltransferase, mitochondrial (PGS1, Q32NB8); Glycerol-3-phosphate acyltransferase 1, mitochondrial (GPAM, Q9HCL2); Glycerol-3-phosphate dehydrogenase [NAD(+)], cytoplasmic (GPD1, P21695); Phosphatidylglycerophosphatase and protein-tyrosine phosphatase 1 (PTPMT1, Q8WUK0); 1-acyl-sn-glycerol-3-phosphate acyltransferase epsilon (AGPAT5, Q9NUQ2)

Metabolites:
Anteisotridecanoyl-CoA; CDP-DG(a-13:0/i-13:0); CDP-DG(i-18:0/a-15:0); CL(a-13:0/i-13:0/i-18:0/a-15:0); Coenzyme A; Cytidine monophosphate; Cytidine triphosphate; Dihydroxyacetone phosphate; Glycerol 3-phosphate; Hydrogen Ion; Isotridecanoyl-CoA; LPA(a-13:0/0:0); NAD; NADH; PA(a-13:0/i-13:0); PG(a-13:0/i-13:0); PGP(a-13:0/i-13:0); Phosphate; Pyrophosphate; Water

References:
PMID 16678169, PMID 21173190, PMID 22409430, PMID 18238778, PMID 16460752, PMID 24549054, PMID 7772607, PMID 14702039, PMID 17974005